One subsystem of AGORA2 Shigella flexneri 5 str 8401, a genome-scale metabolic model of Shigella flexneri 5 str 8401, version 2.01: 13 reactions and 14 genes.

1. 4-amino-5-hydroxymethyl-2-methylpyrimidine synthetase
   5-amino-1-(5-phospho-D-ribosyl)imidazole + H2O → 4-Amino-5-hydroxymethyl-2-methylpyrimidine + glycolaldehyde + 0.5 O2 + phosphate  (cytosol)
   Genes: SFV_RS22385

2. hydroxymethylpyrimidine kinase (ATP), EC 2.7.1.49
   4-Amino-5-hydroxymethyl-2-methylpyrimidine + ATP → 4-Amino-2-methyl-5-phosphomethylpyrimidine + ADP + H+  (cytosol)
   Genes: SFV_RS12095

3. phosphomethylpyrimidine kinase, EC 2.7.4.7
   4-Amino-2-methyl-5-phosphomethylpyrimidine + ATP → 2-Methyl-4-amino-5-hydroxymethylpyrimidine diphosphate + ADP  (cytosol)
   Genes: 373384.11.2494_18.peg

4. thiamine-phosphate diphosphorylase, EC 2.5.1.3
   2-Methyl-4-amino-5-hydroxymethylpyrimidine diphosphate + 4-Methyl-5-(2-phosphoethyl)-thiazole + H+ → Diphosphate + Thiamin monophosphate  (cytosol)
   Genes: SFV_RS22380

5. thiamine-phosphate kinase, EC 2.7.4.16
   ATP + Thiamin monophosphate → ADP + Thiamine diphosphate  (cytosol)
   Genes: SFV_RS02130

6. Thiamine-phosphate diphosphorylase
   2-Methyl-4-amino-5-hydroxymethylpyrimidine diphosphate + 4-Methyl-5-[2-(phosphonooxy)ethyl]-1,3-thiazole-2-carboxylate + 2 H+ ⇌ CO2 + Diphosphate + Thiamin monophosphate  (cytosol)
   Genes: 373384.11.4613_5.peg

7. 4-amino-2-methyl-5-phosphomethylpyrimidine synthetase
   5-amino-1-(5-phospho-D-ribosyl)imidazole + H2O + NAD+ → 4-Amino-2-methyl-5-phosphomethylpyrimidine + 2 Formate + 3 H+ + NADH  (cytosol)

8. 4-amino-2-methyl-5-phosphomethylpyrimidine synthetase
   5-amino-1-(5-phospho-D-ribosyl)imidazole + S-Adenosyl-L-methionine → 4-Amino-2-methyl-5-phosphomethylpyrimidine + carbon monoxide + 5-Deoxyadenosine + Formate + 2 H+ + L-methionine  (cytosol)
   Genes: 373384.11.4614_16.peg

9. hydroxyethylthiazole kinase, EC 2.7.1.50
   4-Methyl-5-(2-hydroxyethyl)-thiazole + ATP → 4-Methyl-5-(2-phosphoethyl)-thiazole + ADP + H+  (cytosol)
   Genes: SFV_RS12100

10. tRNA uracil 4-sulfurtransferase
   Adenylyl-[ThiS protein] + S-sulfanylcysteine-[IscS protein] + NADPH ⇌ AMP + HS-[IscS protein] + NADP+ + Thiocarboxy-[ThiS protein]  (cytosol)
   Genes: 373384.11.438_15.peg

11. Thiazole synthase
   1-deoxy-D-xylulose 5-phosphate + Iminoglycine + Thiocarboxy-[ThiS protein] ⇌ 2-[(2R,5Z)-2-Carboxy-4-methylthiazol-5(2H)-ylidene]ethyl phosphate + 2 H2O + H+ + [ThiS protein]  (cytosol)
   Genes: 373384.11.4610.peg

12. thiazole phosphate synthesis
   ATP + L-cysteine + 1-deoxy-D-xylulose 5-phosphate + L-tyrosine → 4-Hydroxy-benzyl alcohol + 4-Methyl-5-(2-phosphoethyl)-thiazole + L-alanine + AMP + CO2 + H2O + H+ + Diphosphate  (cytosol)
   Genes: unknown gene and SFV_RS22370 and unknown gene and SFV_RS22365 and SFV_RS22375 and unknown gene

13. thiamine kinase, EC 2.7.1.89
   ATP + Thiamin → ADP + H+ + Thiamin monophosphate  (cytosol)
   Genes: SFV_RS06230

Genes: SFV_RS22385, 373384.11.4614_16.peg, 373384.11.4610.peg, SFV_RS12100, SFV_RS12095, 373384.11.2494_18.peg, 373384.11.438_15.peg, SFV_RS22370, SFV_RS22365, SFV_RS22375, SFV_RS06230, SFV_RS02130, SFV_RS22380, 373384.11.4613_5.peg

Subsystem: Thiamine metabolism